# Cardiolipin Biosynthesis CL(16:0/16:0/18:1(9Z)/18:1(11Z)) (SMP0083397, PW084415)

Organism: Caenorhabditis elegans
Category: Metabolic

## Description
Cardiolipin (CL) is an important component of the inner mitochondrial membrane where it constitutes about 20% of the total lipid composition. It is essential for the optimal function of numerous enzymes that are involved in mitochondrial energy metabolism (Wikipedia). Cardiolipin biosynthesis occurs mainly in the mitochondria, but there also exists an alternative synthesis route for CDP-diacylglycerol that takes place in the endoplasmic reticulum. This second route may supplement this pathway. All membrane-localized enzymes are coloured dark green in the image. First, dihydroxyacetone phosphate (or glycerone phosphate) from glycolysis is used by the cytosolic enzyme glycerol-3-phosphate dehydrogenase [NAD(+)] to synthesize sn-glycerol 3-phosphate. Second, the mitochondrial outer membrane enzyme glycerol-3-phosphate acyltransferase esterifies an acyl-group to the sn-1 position of sn-glycerol 3-phosphate to form 1-acyl-sn-glycerol 3-phosphate (lysophosphatidic acid or LPA). Third, the enzyme 1-acyl-sn-glycerol-3-phosphate acyltransferase converts LPA into phosphatidic acid (PA or 1,2-diacyl-sn-glycerol 3-phosphate) by esterifying an acyl-group to the sn-2 position of the glycerol backbone. PA is then transferred to the inner mitochondrial membrane to continue cardiolipin synthesis. Fourth, magnesium-dependent phosphatidate cytidylyltransferase catalyzes the conversion of PA into CDP-diacylglycerol. Fifth, CDP-diacylglycerol--glycerol-3-phosphate 3-phosphatidyltransferase synthesizes phosphatidylglycerophosphate (PGP). Sixth, phosphatidylglycerophosphatase and protein-tyrosine phosphatase dephosphorylates PGP to form phosphatidylglycerol (PG). Last, cardiolipin synthase catalyzes the synthesis of cardiolipin by transferring a phosphatidyl group from a second CDP-diacylglycerol to PG.

## Proteins
Probable glycerol-3-phosphate dehydrogenase 2 (gpdh-2, P34517); Probable cardiolipin synthase (CMP-forming) (crls-1, O01916); Uncharacterized protein (F13D11.3, Q19388); CDP-diacylglycerol--glycerol-3-phosphate 3-phosphatidyltransferase (pgs-1, Q9BL79); Phosphatidate cytidylyltransferase (cdgs-1, P53439); Putative 1-acyl-sn-glycerol-3-phosphate acyltransferase acl-1 (acl-1, Q93841); Probable glycerol-3-phosphate acyltransferase, mitochondrial (acl-6, Q22949)

## Metabolites
CDP-DG(16:0/16:0); CDP-DG(18:1(9Z)/18:1(11Z)); CL(16:0/16:0/18:1(9Z)/18:1(11Z)); Coenzyme A; Cytidine monophosphate; Cytidine triphosphate; Dihydroxyacetone phosphate; Glycerol 3-phosphate; Hydrogen Ion; LPA(16:0/0:0); NAD; NADH; PA(16:0/16:0); PG(16:0/16:0); PGP(16:0/16:0); Palmityl-CoA; Phosphate; Pyrophosphate; Water

## Reactions
1. NADH + Dihydroxyacetone phosphate + Hydrogen Ion => NAD + Glycerol 3-phosphate; catalysed by Glycerol-3-phosphate dehydrogenase [NAD(+)], cytoplasmic (gpdh-2)
2. Palmityl-CoA + Glycerol 3-phosphate => Coenzyme A + LPA(16:0/0:0); catalysed by Probable glycerol-3-phosphate acyltransferase, mitochondrial (acl-6)
3. Palmityl-CoA + LPA(16:0/0:0) => Coenzyme A + PA(16:0/16:0); catalysed by Putative 1-acyl-sn-glycerol-3-phosphate acyltransferase acl-1 (acl-1)
4. Transport: PA(16:0/16:0) [Mitochondrial Outer Membrane] => PA(16:0/16:0) [Mitochondrial Inner Membrane]
5. Cytidine triphosphate + PA(16:0/16:0) => Pyrophosphate + CDP-DG(16:0/16:0); catalysed by Phosphatidate cytidylyltransferase (cdgs-1); EC 2.7.7.41
6. Glycerol 3-phosphate + CDP-DG(16:0/16:0) => Cytidine monophosphate + PGP(16:0/16:0); catalysed by CDP-diacylglycerol--glycerol-3-phosphate 3-phosphatidyltransferase (pgs-1); EC 2.7.8.5
7. Water + PGP(16:0/16:0) => PG(16:0/16:0) + Phosphate; catalysed by Uncharacterized protein (F13D11.3)
8. CDP-DG(18:1(9Z)/18:1(11Z)) + PG(16:0/16:0) => Cytidine monophosphate + CL(16:0/16:0/18:1(9Z)/18:1(11Z)); catalysed by Probable cardiolipin synthase (CMP-forming) (crls-1)

## Linked pathways
Glycolysis via Dihydroxyacetone phosphate